Gut microbiome atlas model msp_0562: Purine metabolism
Organism: Enorma massiliensis (metagenomic species pangenome msp_0562)
65 reactions.
The model file names no subsystems; reactions are grouped by the subsystem or pathway that their identifiers have in BiGG, VMH, KEGG or MetaCyc, so a group may be only a fragment of its pathway.

- H2O + ATP => ADP + Phosphate + H+ in the cytosol. ATP phosphohydrolase (protein-secreting) (EC 3.6.1.3, 3.6.1.5, 3.6.1.8, 3.6.1.15, 3.6.3.1, 3.6.3.2, 3.6.3.3, 3.6.3.4, 3.6.3.5, 3.6.3.6, 3.6.3.7, 3.6.3.8, 3.6.3.9, 3.6.3.10, 3.6.3.11, 3.6.3.12, 3.6.3.14, 3.6.3.15, 3.6.3.16, 3.6.3.17, 3.6.3.18, 3.6.3.19, 3.6.3.20, 3.6.3.21, 3.6.3.22, 3.6.3.23, 3.6.3.24, 3.6.3.25, 3.6.3.26, 3.6.3.27, 3.6.3.28, 3.6.3.29, 3.6.3.30, 3.6.3.31, 3.6.3.32, 3.6.3.33, 3.6.3.34, 3.6.3.35, 3.6.3.36, 3.6.3.37, 3.6.3.38, 3.6.3.39, 3.6.3.40, 3.6.3.41, 3.6.3.42, 3.6.3.43, 3.6.3.44, 3.6.3.46, 3.6.3.47, 3.6.3.48, 3.6.3.49, 3.6.3.50, 3.6.3.51, 3.6.3.52, 3.6.3.53, 3.6.4.1, 3.6.4.2, 3.6.4.3, 3.6.4.4, 3.6.4.5, 3.6.4.6, 3.6.4.7, 3.6.4.8, 3.6.4.9, 3.6.4.10, 3.6.4.11, 3.6.1.-), no gene assigned.
- ATP => PPi + cAMP in the cytosol. ATP pyrophosphate-lyase (cyclizing) (EC 4.6.1.1), no gene assigned.
- H2O + cAMP => AMP in the cytosol. Adenosine 3',5'-phosphate 5'-nucleotidohydrolase (EC 3.1.4.17), no gene assigned.
- ATP + AMP <=> 2 ADP in the cytosol. ATP:AMP phosphotransferase (EC 2.7.4.3), no gene assigned.
- ATP + CO2 + NH3 <=> ADP + H+ + Carbamoylphosphate in the cytosol. ATP:carbamate phosphotransferase (EC 2.7.2.2), no gene assigned.
- H2O + AMP => Phosphate + H+ + Adenosine in the cytosol. Adenosine 5'-monophosphate phosphohydrolase (EC 3.1.3.5, 3.1.3.5), no gene assigned.
- Phosphate + H+ + Adenosine <=> Adenine + Ribose 1-phosphate in the cytosol. Adenosine:orthophosphate ribosyltransferase (EC 2.4.2.1), no gene assigned.
- PRPP + Adenine => PPi + AMP in the cytosol. AMP:pyrophosphate phosphoribosyltransferase (EC 2.4.2.7, 2.4.2.8), no gene assigned.
- H2O + H+ + Adenine => NH3 + HYXN in the cytosol. Adenine aminohydrolase (EC 3.5.4.2), no gene assigned.
- PRPP + HYXN => PPi + IMP in the cytosol. IMP:pyrophosphate phosphoribosyltransferase (EC 2.4.2.8), no gene assigned.
- H2O + IMP => Phosphate + H+ + Inosine in the cytosol. Inosine 5'-monophosphate phosphohydrolase (EC 3.1.3.5, 3.1.3.5), no gene assigned.
- Phosphate + H+ + Inosine <=> HYXN + Ribose 1-phosphate in the cytosol. inosine:orthophosphate ribosyltransferase (EC 2.4.2.1, 2.4.2.15), no gene assigned.
- Phosphate + H+ + Deoxyinosine <=> HYXN + deoxyribose-1-phosphate in the cytosol. Deoxyinosine:orthophosphate ribosyltransferase (EC 2.4.2.1, 2.4.2.4), no gene assigned.
- Phosphate + H+ + Deoxyguanosine <=> Guanine + deoxyribose-1-phosphate in the cytosol. Deoxyguanosine:orthophosphate ribosyltransferase (EC 2.4.2.1, 2.4.2.4), no gene assigned.
- PRPP + Guanine => PPi + GMP in the cytosol. GMP:pyrophosphate phosphoribosyltransferase (EC 2.4.2.7, 2.4.2.8, 2.4.2.22), no gene assigned.
- ATP + GMP <=> ADP + GDP in the cytosol. ATP:(d)GMP phosphotransferase (EC 2.7.4.8), no gene assigned.
- H2O + GMP => Phosphate + H+ + Guanosine in the cytosol. Guanosine 5'-monophosphate phosphohydrolase (EC 3.1.3.5, 3.1.3.5), no gene assigned.
- Phosphate + H+ + Guanosine <=> Guanine + Ribose 1-phosphate in the cytosol. guanosine:orthophosphate ribosyltransferase (EC 2.4.2.1, 2.4.2.15), no gene assigned.
- Phosphate + H+ + Xanthosine <=> XAN + Ribose 1-phosphate in the cytosol. Xanthosine:orthophosphate ribosyltransferase (EC 2.4.2.1), no gene assigned.
- PRPP + XAN => PPi + XMP in the cytosol. XMP:pyrophosphate phosphoribosyltransferase (EC 2.4.2.22, 2.4.2.8), no gene assigned.
- H2O + NAD + IMP <=> NADH + H+ + XMP in the cytosol. IMP:NAD+ oxidoreductase (EC 1.1.1.205), no gene assigned.
- ATP + NH3 + XMP <=> PPi + AMP + H+ + GMP in the cytosol. Xanthosine-5'-phosphate:ammonia ligase (AMP-forming) (EC 6.3.4.1, 6.3.5.2), no gene assigned.
- H2O + ATP + L-Glutamine + XMP => PPi + AMP + L-Glutamate + H+ + GMP in the cytosol. Xanthosine-5'-phosphate:L-glutamine amido-ligase (AMP-forming) (EC 6.3.5.2), no gene assigned.
- H2O + XMP => Phosphate + H+ + Xanthosine in the cytosol. Xanthosine 5'-phosphate phosphohydrolase (EC 3.1.3.5, 3.1.3.5), no gene assigned.
- Phosphate + H+ + Deoxyadenosine <=> Adenine + deoxyribose-1-phosphate in the cytosol. Deoxyadenosine:orthophosphate ribosyltransferase (EC 2.4.2.1, 2.4.2.4), no gene assigned.
- H2O + IMP <=> FAICAR in the cytosol. IMP 1,2-hydrolase (decyclizing) (EC 3.5.4.10), no gene assigned.
- GTP + L-Aspartate + IMP <=> Phosphate + GDP + 2 H+ + Adenylosuccinate in the cytosol. IMP:L-aspartate ligase (GDP-forming) (EC 6.3.4.4), no gene assigned.
- Adenylosuccinate <=> AMP + Fumarate in the cytosol. N6-(1,2-Dicarboxyethyl)AMP AMP-lyase (EC 4.3.2.2), no gene assigned.
- SAICAR <=> Fumarate + AICAR in the cytosol. 1-(5'-Phosphoribosyl)-5-amino-4-(N-succinocarboxamide)-imidazole (EC 4.3.2.2), no gene assigned.
- 10-Formyltetrahydrofolate + AICAR => Tetrahydrofolate + FAICAR in the cytosol. 10-Formyltetrahydrofolate:5'-phosphoribosyl-5-amino-4- (EC 2.1.2.3), no gene assigned.
- ATP + GDP <=> ADP + GTP in the cytosol. ATP:nucleoside-diphosphate phosphatransferase (EC 2.7.4.6), no gene assigned.
- ATP + NDP <=> ADP + NTP in the cytosol. ATP:nucleoside-diphosphate phosphatransferase (EC 2.7.4.6), no gene assigned.
- H2O + GTP => PPi + GMP in the cytosol. Guanosine 5'-triphosphate pyrophosphohydrolase (EC 3.6.1.8, 3.6.1.19), no gene assigned.
- ATP + GTP => AMP + Guanosine 5'-triphosphate,3'-diphosphate in the cytosol. ATP:GTP 3'-pyrophosphotransferase (EC 2.7.6.5), no gene assigned.
- H2O + Guanosine 5'-triphosphate,3'-diphosphate => Phosphate + H+ + Guanosine 3',5'-bis(diphosphate) in the cytosol. Guanosine 3'-diphosphate 5'-triphosphate 5'-phosphohydrolase (EC 3.6.1.11, 3.6.1.40), no gene assigned.
- GDP + Phosphoenolpyruvate => Pyruvate + GTP in the cytosol. GTP:pyruvate O2-phosphotransferase (EC 2.7.1.40), no gene assigned.
- GTP => PPi + cGMP in the cytosol. GTP pyrophosphate-lyase (cyclizing) (EC 4.6.1.1, 4.6.1.2), no gene assigned.
- ATP + IDP <=> ADP + ITP in the cytosol. ATP:nucleoside-diphosphate phosphatransferase (EC 2.7.4.6), no gene assigned.
- H2O + ITP => PPi + IMP in the cytosol. Inosine 5'-triphosphate pyrophosphohydrolase (EC 3.6.1.8, 3.6.1.19), no gene assigned.
- H2O + ADPribose => AMP + ribose-5-phosphate in the cytosol. ADPribose ribophosphohydrolase (EC 3.6.1.13), no gene assigned.
- H2O + L-Glutamine + PRPP => PPi + L-Glutamate + 5-Phosphoribosylamine in the cytosol. 5-Phosphoribosylamine:pyrophosphate phosphoribosyltransferase (EC 2.4.2.14), no gene assigned.
- ATP + Glycine + 5-Phosphoribosylamine => ADP + Phosphate + H+ + GAR in the cytosol. 5-Phospho-D-ribosylamine:glycine ligase (ADP-forming) (EC 6.3.4.13), no gene assigned.
- 10-Formyltetrahydrofolate + GAR => H+ + Tetrahydrofolate + N-Formyl-GAR in the cytosol. 10-Formyltetrahydrofolate:5'-phosphoribosylglycinamide (EC 2.1.2.2), no gene assigned.
- H2O + ATP + L-Glutamine + N-Formyl-GAR => ADP + Phosphate + L-Glutamate + H+ + 5'-Phosphoribosylformylglycinamidine in the cytosol. 5'-Phosphoribosylformylglycinamide:L-glutamine amido-ligase (EC 6.3.5.3), no gene assigned.
- ATP + 5'-Phosphoribosylformylglycinamidine <=> ADP + Phosphate + H+ + AIR in the cytosol. 2-(Formamido)-N1-(5-phosphoribosyl)acetamidine cyclo-ligase (EC 6.3.3.1), no gene assigned.
- H2O + XTP => PPi + XMP in the cytosol. XTP pyrophosphohydrolase (EC 3.6.1.19), no gene assigned.
- ATP + dIDP <=> ADP + dITP in the cytosol. ATP:nucleoside-diphosphate phosphatransferase (EC 2.7.4.6), no gene assigned.
- H2O + dITP => PPi + dIMP in the cytosol. 2'-Deoxyinosine-5'-triphosphate pyrophosphohydrolase (EC 3.6.1.19), no gene assigned.
- H2O + 2',3'-Cyclic AMP => 3'-AMP in the cytosol. 2',3'-Cyclic AMP 3'-nucleotidohydrolase (EC 3.1.4.16), no gene assigned.
- H2O + 3'-AMP => Phosphate + H+ + Adenosine in the cytosol. 3'-Adenosine monophosphate phosphohydrolase (EC 3.1.3.6), no gene assigned.
- PRPP + 5-Amino-4-imidazolecarboxyamide => PPi + AICAR in the cytosol. 1-(5'-Phosphoribosyl)-5-amino-4-imidazolecarboxamide:pyrophosphate (EC 2.4.2.7), no gene assigned.
- ATP + L-Aspartate + 5'-Phosphoribosyl-4-carboxy-5-aminoimidazole => ADP + Phosphate + 2 H+ + SAICAR in the cytosol. 1-(5-Phosphoribosyl)-5-amino-4-carboxyimidazole:L-aspartate ligase (EC 6.3.2.6), no gene assigned.
- H2O + 2',3'-Cyclic GMP => Gp in the cytosol. 2',3'-Cyclic GMP 3'-nucleotidohydrolase (EC 3.1.4.16), no gene assigned.
- H2O + Gp => Phosphate + H+ + Guanosine in the cytosol. Guanosine 3'-phosphate phosphohydrolase (EC 3.1.3.6), no gene assigned.
- 5'-Phosphoribosyl-4-carboxy-5-aminoimidazole => H+ + 5-phosphoribosyl-5-carboxyaminoimidazole in the cytosol. 5-carboxyamino-1-(5-phospho-D-ribosyl)imidazole carboxymutase (EC 5.4.99.18), no gene assigned.
- GDP + trdrd => H2O + dGDP + trdox in the cytosol. Ribonucleotide reductase: GDP (EC 1.17.4.1), no gene assigned.
- ATP + dGDP <=> ADP + dGTP in the cytosol. ATP:nucleoside-diphosphate phosphatransferase (EC 2.7.4.6), no gene assigned.
- H2O + dGTP => PPi + dGMP in the cytosol. 2'-Deoxyguanosine 5'-triphosphate pyrophosphohydrolase (EC 3.6.1.19), no gene assigned.
- H2O + dGMP => Phosphate + H+ + Deoxyguanosine in the cytosol. 2'-Deoxyguanosine 5'-monophosphate phosphohydrolase (EC 3.1.3.5, 3.1.3.5), no gene assigned.
- H+ + Deoxyguanosine + Triphosphate => H2O + dGTP in the cytosol. dGTP triphosphohydrolase (EC 3.1.5.1), no gene assigned.
- ATP + dGMP <=> ADP + dGDP in the cytosol. ATP:(d)GMP phosphotransferase (EC 2.7.4.12, 2.7.4.8), no gene assigned.
- Phosphoenolpyruvate + dGDP => Pyruvate + dGTP in the cytosol. dATP:pyruvate O2-phosphotransferase (EC 2.7.1.40), no gene assigned.
- GTP + trdrd => H2O + dGTP + trdox in the cytosol. Ribonucleotide reductase: GTP (EC 1.17.4.2), no gene assigned.
- NADH + H+ + Oxalurate => NAD + Ureidoglycolate in the cytosol. (S)-Ureidoglycolate:NAD+ oxidoreductase (EC 1.1.1.154), no gene assigned.
- NADP + Ureidoglycolate <=> NADPH + H+ + Oxalurate in the cytosol. (S)-Ureidoglycolate:NADP+ oxidoreductase (EC 1.1.1.154), no gene assigned.